SRR9205717.asm1 (Gibbons-Lab/2021_microbiome_course_data): Oxidoreduction of electron transfer metabolites
Organism: an organism or community that the file does not name
3 reactions and 4 genes.
The model file names no subsystems; reactions are grouped by the subsystem or pathway that their identifiers have in BiGG, VMH, KEGG or MetaCyc, so a group may be only a fragment of its pathway.

1. FNRR3
   Oxidized ferredoxin + Hydrogen -> Reduced ferredoxin + 2 H+  (cytosol)
   Genes: k141_100_34 or k141_99_23

2. NADH dehydrogenase (ubiquinone-8 & 3.5 protons), EC 1.6.5.3
   4.5 H+ [cytosol] + NADH [cytosol] + Ubiquinone-8 [cytosol] -> 3.5 H+ [extracellular space] + NAD+ [cytosol] + Ubiquinol-8 [cytosol]
   Genes: k141_100_33 and k141_100_34 and k141_100_35
   MetaNetX MNXR101873

3. Succinyl-coA reductase (NADPH), EC 1.2.1.76
   H+ + NADPH + Succinyl-CoA <-> CoA + NADP+ + Succinic semialdehyde  (cytosol)
   Rhea 26450, 26451; KEGG R09280; MetaNetX MNXR104542